One subsystem of Listeria_grayi_DSM_20601 (opencobra/cobratoolbox), a genome-scale metabolic model of Listeria grayi DSM 20601: 9 reactions and 8 genes.

- NAD+ + ATP → NADP+ + H+ + ADP in the cytosol. NAD kinase (EC 2.7.1.23), encoded by 525367.9.peg.294 or 525367.9.peg.979.
- NAD+ + dTTP → NADP+ + H+ + dTDP in the cytosol. NAD kinase (dTTP) (EC 2.7.1.23), encoded by 525367.9.peg.294 or 525367.9.peg.979.
- phosphate + N-Ribosylnicotinamide ⇌ H+ + Nicotinamide + alpha-D-Ribose 1-phosphate in the cytosol. purine-nucleoside phosphorylase (EC 2.4.2, 2.4.2.1), encoded by 525367.9.peg.1039 or 525367.9.peg.1691.
- H2O + Nicotinamide → Ammonium + Nicotinate in the cytosol. nicotinamidase (EC 3.5.1.19), encoded by 525367.9.peg.2145.
- H+ + 5-Phospho-alpha-D-ribose 1-diphosphate + Nicotinate → Diphosphate + Nicotinate D-ribonucleotide in the cytosol. NAPRTase (EC 2.4.2.11), encoded by 525367.9.peg.94.
- H+ + ATP + Nicotinate D-ribonucleotide → Diphosphate + Deamino-NAD+ in the cytosol. nicotinate-nucleotide adenylyltransferase (EC 2.7.7.1, 2.7.7.18), encoded by 525367.9.peg.415.
- ATP + Ammonium + Deamino-NAD+ → H+ + NAD+ + AMP + Diphosphate in the cytosol. NAD synthase (nh3) (EC 6.3.1.5, 6.3.5.1), encoded by 525367.9.peg.95.
- H2O + ATP + L-glutamine + Deamino-NAD+ → H+ + NAD+ + AMP + Diphosphate + L-glutamate(1-) in the cytosol. NAD synthase (glutamine-hydrolysing) (EC 6.3.5.1), no gene assigned.
- H+ + Nicotinate + alpha-D-Ribose 1-phosphate ⇌ phosphate + Nicotinate D-ribonucleoside in the cytosol. nucleotide phosphatase (EC 2.4.2.1), encoded by 525367.9.peg.1039 or 525367.9.peg.1691.

Subsystem: NAD metabolism